1316408.3 (emmamglass/Bacterial_Pathogens_GENRE_Database): Sphingolipid metabolism
Organism: Streptococcus sp. HSISM1
4 reactions and 7 genes.
The model file names no subsystems; reactions are grouped by the subsystem or pathway that their identifiers have in BiGG, VMH, KEGG or MetaCyc, so a group may be only a fragment of its pathway.
The model names genes by KEGG entries, such as alus:STSP2_02529. These are probably homologs, not this organism's own genes.

1. R06099, EC 3.2.1.23
   LacCer + H2O <=> alpha-D-Galactose + Glucocerebroside  (cytosol)
   Genes: alus:STSP2_02529 or stra:ATM98_06370 or scp:HMPREF0833_11360

2. UDPglucose:N-acylsphingosine D-glucosyltransferase, EC 2.4.1.80
   Ceramide + UDP-glucose <=> Glucocerebroside + UDP  (cytosol)
   Genes: stj:SALIVA_1338 or sip:N597_03860

3. Sulfatide sulfohydrolase, EC 3.1.6.1, 3.1.6.8
   Sulfatide + H2O <=> Cerebroside + Sulfate + H+  (cytosol)
   Genes: vir:X953_15095

4. Digalactosylceramide galactohydrolase, EC 3.2.1.22
   Digalactosylceramide + H2O <=> beta D-Galactose + Cerebroside  (cytosol)
   Genes: scp:HMPREF0833_10749